Pyruvate metabolism in Escherichia coli str. K-12 substr. MG1655
Subsystem of model_PKT_iprop (anicetdji/metabolic-modelling), a genome-scale metabolic model of Escherichia coli str. K-12 substr. MG1655. It holds 10 reactions and 39 genes.
The model file names no subsystems; reactions are grouped by the subsystem or pathway that their identifiers have in BiGG, VMH, KEGG or MetaCyc, so a group may be only a fragment of its pathway.

- Acetate + ATP <=> Acetyl phosphate + ADP in the cytoplasm. acetate kinase (EC 2.7.2.1, 2.7.2.15), encoded by tdcD [b3115] or ackA [b2296] or purT [b1849].
- Acetyl-CoA + Phosphate <=> Acetyl phosphate + CoA in the cytoplasm. phosphotransacetylase (EC 2.3.1.8), encoded by pta [b2297] or eutD [b2458].
- Acetate + ATP + CoA => Acetyl-CoA + AMP + Diphosphate in the cytoplasm. acetyl-CoA synthetase (EC 6.2.1.1), encoded by acs [b4069].
- Acetaldehyde + CoA + NAD+ <=> Acetyl-CoA + H+ + NADH in the cytoplasm. acetaldehyde dehydrogenase (acetylating) (EC 1.2.1.10), encoded by mhpF [b0351] or adhE [b1241].
- CoA + 2 flavodoxin semi oxidized + Pyruvate <=> Acetyl-CoA + CO2 + 2 Flavodoxin reduced + H+ in the cytoplasm. pyruvate synthase, encoded by (fldA [b0684] and ydbK [b1378]) or (fldB [b2895] and ydbK [b1378]).
- Ethanol + NAD+ <=> Acetaldehyde + H+ + NADH in the cytoplasm. alcohol dehydrogenase (ethanol) (EC 1.1.1.1, 1.1.1.71), encoded by adhP [b1478] or adhE [b1241] or frmA [b0356].
- D-Lactate + NAD+ <=> H+ + NADH + Pyruvate in the cytoplasm. D-lactate dehydrogenase (EC 1.1.1.28), encoded by dld [b2133] or ldhA [b1380].
- CoA + Pyruvate => Acetyl-CoA + Formate in the cytoplasm. pyruvate formate lyase (EC 2.3.1.54), encoded by (pflA [b0902] and pflB [b0903]) or (pflA [b0902] and tdcE [b3114]) or (pflD [b3951] and pflC [b3952]) or ((pflA [b0902] and pflB [b0903]) and grcA [b2579]).
- Formate + H+ => CO2 + H2 in the cytoplasm. Formate-hydrogen lyase, encoded by (fdhF [b4079] and (hyfA [b2481] and hyfB [b2482] and hyfC [b2483] and hyfD [b2484] and hyfE [b2485] and hyfF [b2486] and hyfG [b2487] and hyfH [b2488] and hyfI [b2489] and hyfJ [b2490])) or (fdhF [b4079] and (hycG [b2719] and hycF [b2720] and hycE [b2721] and hycD [b2722] and hycC [b2723] and hycB [b2724])). Closed in the default model.
- H+ + Oxaloacetate => CO2 + Pyruvate in the cytoplasm. oxaloacetate decarboxylase (EC 1.1.1.38, 1.1.1.40, 4.1.1.3), encoded by eda [b1850]. Closed in the default model.